One subsystem of v4.1.2 (Halion1/dFBA-Y.lipo), a genome-scale metabolic model of Yarrowia lipolytica: 18 reactions and 18 genes.

1. acetyl-CoA C-acetyltransferase, EC 2.3.1.9
   2 acetyl-CoA => acetoacetyl-CoA + CoA  (cytoplasm)
   Genes: YALI0B08536g or YALI0E11099g

2. acetyl-CoA C-acetyltransferase, EC 2.3.1.9
   2 acetyl-CoA => acetoacetyl-CoA + CoA  (mitochondrion)
   Genes: YALI0B08536g or YALI0E11099g

3. aldehyde dehydrogenase (acetylaldehyde, NAD), EC 1.2.1.5
   acetaldehyde + H2O + NAD => acetate + 2 H+ + NADH  (mitochondrion)
   Genes: YALI0C03025g or YALI0D07942g or YALI0E00264g or YALI0F04444g
   Evidence: PMID 15256563
   Note: Reaction included due to orthology with S. cerevisiae gene, added by getModelFromHomology

4. aldehyde dehydrogenase (acetylaldehyde, NADP), EC 1.2.1.5
   acetaldehyde + H2O + NADP(+) => acetate + 2 H+ + NADPH  (mitochondrion)
   Genes: YALI0C03025g or YALI0D07942g or YALI0E00264g or YALI0F04444g
   Evidence: PMID 15256563
   Note: Reaction included due to orthology with S. cerevisiae gene, added by getModelFromHomology

5. aldehyde dehydrogenase (indole-3-acetaldehyde, NAD), EC 1.2.1.5
   H2O + indol-3-ylacetaldehyde + NAD => 2 H+ + indole-3-acetate + NADH  (mitochondrion)
   Genes: YALI0C03025g or YALI0D07942g or YALI0E00264g or YALI0F04444g
   Note: Reaction included due to orthology with S. cerevisiae gene, added by getModelFromHomology

6. aldehyde dehydrogenase (indole-3-acetaldehyde, NADP), EC 1.2.1.5
   H2O + indol-3-ylacetaldehyde + NADP(+) => 2 H+ + indole-3-acetate + NADPH  (mitochondrion)
   Genes: YALI0C03025g or YALI0D07942g or YALI0E00264g or YALI0F04444g
   Evidence: PMID 9675847
   Note: Reaction included due to orthology with S. cerevisiae gene, added by getModelFromHomology

7. Aminobutyraldehyde dehydrogenase, EC 1.2.1.5
   4-aminobutanal + H2O + NAD => gamma-aminobutyrate + 2 H+ + NADH  (mitochondrion)
   Genes: YALI0C03025g or YALI0D07942g or YALI0E00264g or YALI0F04444g

8. saccharopine dehydrogenase (NADP, L-glutamate forming), EC 1.5.1.10
   H+ + L-allysine + L-glutamate + NADPH => H2O + L-saccharopine + NADP(+)  (cytoplasm)
   Genes: YALI0D22891g
   Evidence: PMID 3123231
   Note: Reaction included due to orthology and bidirectional BLAST with S. cerevisiae gene, added by getModelFromHomology

9. saccharopine dehydrogenase (NAD, L-lysine forming), EC 1.5.1.7
   H2O + L-saccharopine + NAD => 2-oxoglutarate + H+ + L-lysine + NADH  (cytoplasm)
   Genes: YALI0B15444g
   Evidence: PMID 3928261
   Note: Reaction included due to orthology and bidirectional BLAST with S. cerevisiae gene, added by getModelFromHomology

10. aldehyde dehydrogenase (acetaldehyde, NADP), EC 1.2.1.4
   acetaldehyde + H2O + NADP(+) => acetate + 2 H+ + NADPH  (cytoplasm)
   Genes: YALI0C03025g or YALI0D07942g or YALI0E00264g or YALI0F04444g
   Evidence: PMID 15256563
   Note: Reaction included due to orthology with S. cerevisiae gene, added by getModelFromHomology

11. aldehyde dehydrogenase (indole-3-acetaldehyde, NADP), EC 1.2.1.4
   H2O + indol-3-ylacetaldehyde + NADP(+) => 2 H+ + indole-3-acetate + NADPH  (cytoplasm)
   Genes: YALI0C03025g or YALI0D07942g or YALI0E00264g or YALI0F04444g
   Note: Reaction included due to orthology with S. cerevisiae gene, added by getModelFromHomology

12. succinate-semialdehyde dehydrogenase (NADP), EC 1.2.1.16
   H2O + NADP(+) + succinic semialdehyde => 2 H+ + NADPH + succinate  (cytoplasm)
   Genes: YALI0F26191g
   Evidence: PMID 11031268
   Note: Reaction included due to bidirectional BLAST with S. cerevisiae gene, added by getModelFromHomology

13. 2-oxoadipate dehydrogenase, EC 1.3.8.6
   2-oxoadipic acid + CoA + NAD => CO2 + NADH + glutaryl-CoA  (mitochondrion)
   Genes: YALI0F23749g
   Note: Manual curation from iYali4

14. crotonyl-CoA hydratase, EC 4.2.1.17
   H2O + crotonoyl-CoA <=> (S)-3-hydroxybutanoyl-CoA  (mitochondrion)
   Genes: YALI0B10406g
   Note: Manual curation from iYali4

15. (S)-3-Hydroxybutanoyl-CoA oxidoreductase, EC 1.1.1.35
   NAD + (S)-3-hydroxybutanoyl-CoA => acetoacetyl-CoA + H+ + NADH  (mitochondrion)
   Genes: YALI0C08811g
   Note: Manual curation from iYali4

16. glycine-cleavage complex (lipoamide), EC 1.2.4.2, 1.4.4.2, 1.8.1.4, 2.1.2.10, 2.3.1.61
   dihydrolipoamide + NAD => H+ + lipoamide + NADH  (mitochondrion)
   Genes: YALI0E00242g and YALI0F02849g and YALI0D20768g and YALI0A09856g
   Note: Reaction included due to orthology and bidirectional BLAST with S. cerevisiae gene, added by getModelFromHomology, manual curated grRules

17. oxoglutarate dehydrogenase (lipoamide), EC 1.2.4.2, 1.8.1.4, 2.3.1.61
   2-oxoglutarate + H+ + lipoamide => CO2 + S(8)-succinyldihydrolipoamide  (mitochondrion)
   Genes: YALI0E16929g and YALI0D20768g and YALI0E33517g
   Evidence: PMID 10224250
   Note: Reaction included due to bidirectional BLAST with S. cerevisiae gene, added by getModelFromHomology

18. oxoglutarate dehydrogenase (dihydrolipoamide S-succinyltransferase), EC 1.2.4.2, 1.8.1.4, 2.3.1.61
   CoA + S(8)-succinyldihydrolipoamide => dihydrolipoamide + succinyl-CoA  (mitochondrion)
   Genes: YALI0E16929g and YALI0D20768g and YALI0E33517g
   Evidence: PMID 2178788
   Note: Reaction included due to bidirectional BLAST with S. cerevisiae gene, added by getModelFromHomology

Subsystem: Lysine degradation